Rectum.out.p_ctg.gfa.seq.fa.len.linear.fa.bin.721 (ParkinsonLab/ChickenGIT_modeling): guanosine nucleotides degradation III
Organism: an organism or community that the file does not name
11 reactions and 3 genes.

1. Adenosine:phosphate alpha-D-ribosyltransferase, EC 2.4.2.1
   Phosphate + Adenosine <=> Adenine + Ribose 1-phosphate  (cytosol)
   Genes: sequence_2_1140465_1139665 or sequence_2_1165439_1164750
   KEGG R01561; MetaNetX MNXR103343

2. Deoxyadenosine:orthophosphate ribosyltransferase, EC 2.4.2.1
   Phosphate + Deoxyadenosine <=> Adenine + deoxyribose-1-phosphate  (cytosol)
   Genes: sequence_2_1140465_1139665 or sequence_2_1165439_1164750
   KEGG R02557; MetaNetX MNXR103344

3. Deoxyguanosine:orthophosphate ribosyltransferase, EC 2.4.2.2, 2.4.2.4
   Phosphate + Deoxyguanosine <=> Guanine + deoxyribose-1-phosphate  (cytosol)
   Genes: sequence_2_1140465_1139665 or sequence_2_1165439_1164750 or sequence_2_1283776_1282580
   KEGG R01969; MetaNetX MNXR103346

4. guanosine:phosphate alpha-D-ribosyltransferase, EC 2.4.2.1
   Phosphate + Guanosine <=> Ribose 1-phosphate + Guanine  (cytosol)
   Genes: sequence_2_1140465_1139665 or sequence_2_1165439_1164750
   KEGG R02147; MetaNetX MNXR103345

5. inosine:phosphate alpha-D-ribosyltransferase, EC 2.4.2.1
   Phosphate + Inosine <=> Ribose 1-phosphate + HYXN  (cytosol)
   Genes: sequence_2_1140465_1139665 or sequence_2_1165439_1164750
   KEGG R01863; MetaNetX MNXR103347

6. Deoxyinosine:orthophosphate ribosyltransferase, EC 2.4.2.2, 2.4.2.4
   Phosphate + Deoxyinosine <=> HYXN + deoxyribose-1-phosphate  (cytosol)
   Genes: sequence_2_1140465_1139665 or sequence_2_1165439_1164750 or sequence_2_1283776_1282580
   KEGG R02748; MetaNetX MNXR103348

7. deoxyuridine:orthophosphate 2-deoxy-D-ribosyltransferase, EC 2.4.2.2, 2.4.2.4
   Phosphate + Deoxyuridine <=> Uracil + deoxyribose-1-phosphate  (cytosol)
   Genes: sequence_2_1140465_1139665 or sequence_2_1165439_1164750 or sequence_2_1283776_1282580
   KEGG R02484; MetaNetX MNXR97818

8. purine-nucleoside:phosphate ribosyltransferase, EC 2.4.2.1
   Phosphate + Nebularine <=> Ribose 1-phosphate + Purine  (cytosol)
   Genes: sequence_2_1140465_1139665 or sequence_2_1165439_1164750
   KEGG R08368; MetaNetX MNXR103350

9. N-Ribosylnicotinamide:orthophosphate ribosyltransferase, EC 2.4.2.1
   Phosphate + N-Ribosylnicotinamide => H+ + Ribose 1-phosphate + Nicotinamide  (cytosol)
   Genes: sequence_2_1140465_1139665 or sequence_2_1165439_1164750
   KEGG R02294; MetaNetX MNXR103048

10. Nicotinate D-ribonucleoside:orthophosphate ribosyltransferase, EC 2.4.2.1
   Phosphate + Nicotinate D-ribonucleoside => H+ + Ribose 1-phosphate + Niacin  (cytosol)
   Genes: sequence_2_1140465_1139665 or sequence_2_1165439_1164750
   KEGG R02295; MetaNetX MNXR102011

11. Xanthosine:orthophosphate ribosyltransferase, EC 2.4.2.1
   Phosphate + Xanthosine => Ribose 1-phosphate + XAN  (cytosol)
   Genes: sequence_2_1140465_1139665 or sequence_2_1165439_1164750
   KEGG R02297; MetaNetX MNXR103349